A KEGG organism pathway
Organism: Schistosoma haematobium (urinary blood fluke) (Eukaryotes > Animals > other Protostomes > Flatworms)
The steps and any description are KEGG's general ones. This genome's genes are matched to them by orthology.

Reaction sequence 1:
Step 1: IMP => N6-(1,2-Dicarboxyethyl)-AMP. GTP + IMP + L-Aspartate <=> GDP + Orthophosphate + N6-(1,2-Dicarboxyethyl)-AMP (R01135, EC 6.3.4.4). Catalysed by adenylosuccinate synthase: MS3_00002253.
Step 2: N6-(1,2-Dicarboxyethyl)-AMP => AMP. N6-(1,2-Dicarboxyethyl)-AMP <=> Fumarate + AMP (R01083, EC 4.3.2.2). Catalysed by adenylosuccinate lyase: MS3_00004093.
Step 3: AMP <=> ADP. ATP + AMP <=> 2 ADP (R00127, EC 2.7.4.3). Catalysed by adenylate kinase: AK2_1 (MS3_00003894), AK7 (MS3_00004481). Alternatively: Nucleoside triphosphate + AMP <=> NDP + ADP (R00333, EC 2.7.4.10). Catalysed by nucleoside-triphosphate--adenylate kinase: AK3_1 (MS3_00002751).
Step 4: ADP <=> ATP. ATP + NDP <=> ADP + Nucleoside triphosphate (R00331, EC 2.7.4.6). Catalysed by nucleoside-diphosphate kinase: NME7_1 (MS3_00003841), NME2 (MS3_00004730), NME1 (MS3_00005971), NME6 (MS3_00008930).

Reaction sequence 2:
Step 1: IMP => Xanthosine 5'-phosphate. IMP + NAD+ + H2O <=> Xanthosine 5'-phosphate + NADH + H+ (R01130, EC 1.1.1.205). Catalysed by IMP dehydrogenase: IMPDH2 (MS3_00007862).
Step 2: Xanthosine 5'-phosphate => GMP. ATP + Xanthosine 5'-phosphate + Ammonia <=> AMP + Diphosphate + GMP (R01230, EC 6.3.5.2). Catalysed by GMP synthase (glutamine-hydrolysing): MS3_00006555. Alternatively: ATP + Xanthosine 5'-phosphate + L-Glutamine + H2O <=> AMP + Diphosphate + GMP + L-Glutamate (R01231, EC 6.3.5.2). Catalysed by GMP synthase (glutamine-hydrolysing): MS3_00006555.
Step 3: GMP <=> GDP. ATP + GMP <=> ADP + GDP (R00332, EC 2.7.4.8). Catalysed by guanylate kinase: GUK1_1 (MS3_00005058).
Step 4: GDP <=> GTP. ATP + GDP <=> ADP + GTP (R00330, EC 2.7.4.6). Catalysed by nucleoside-diphosphate kinase: NME7_1, NME2, NME1, NME6.

Reaction sequence 3:
Step 1: UMP <=> UDP. ATP + UMP <=> ADP + UDP (R00158, EC 2.7.4.14). Catalysed by UMP-CMP kinase: CMPK1 (MS3_00011135).
Step 2: UDP <=> UTP. ATP + UDP <=> ADP + UTP (R00156, EC 2.7.4.6). Catalysed by nucleoside-diphosphate kinase: NME7_1, NME2, NME1, NME6.
Step 3: UTP => CTP. ATP + UTP + Ammonia <=> ADP + Orthophosphate + CTP (R00571, EC 6.3.4.2). Catalysed by CTP synthase: CTPS2 (MS3_00006502). Alternatively: ATP + UTP + L-Glutamine + H2O <=> ADP + Orthophosphate + CTP + L-Glutamate (R00573, EC 6.3.4.2). Catalysed by CTP synthase: CTPS2.
Step 4: CTP <=> CDP. ATP + CDP <=> ADP + CTP (R00570, EC 2.7.4.6). Catalysed by nucleoside-diphosphate kinase: NME7_1, NME2, NME1, NME6.

Reaction sequence 4:
Step 1: ADP => dADP. dADP + Thioredoxin disulfide + H2O <=> Thioredoxin + ADP (R02017, EC 1.17.4.1). Catalysed by ribonucleoside-diphosphate reductase subunit M2: RRM2 (MS3_00004217).
Step 2: dADP <=> dATP. ATP + dADP <=> ADP + dATP (R01137, EC 2.7.4.6). Catalysed by nucleoside-diphosphate kinase: NME7_1, NME2, NME1, NME6.
Step 3: New starting compound: GDP => dGDP. dGDP + Thioredoxin disulfide + H2O <=> GDP + Thioredoxin (R02019, EC 1.17.4.1). Catalysed by ribonucleoside-diphosphate reductase subunit M2: RRM2.
Step 4: dGDP <=> dGTP. ATP + dGDP <=> ADP + dGTP (R01857, EC 2.7.4.6). Catalysed by nucleoside-diphosphate kinase: NME7_1, NME2, NME1, NME6.
Step 5: New starting compound: CDP => dCDP. dCDP + Thioredoxin disulfide + H2O <=> Thioredoxin + CDP (R02024, EC 1.17.4.1). Catalysed by ribonucleoside-diphosphate reductase subunit M2: RRM2.
Step 6: dCDP <=> dCTP. ATP + dCDP <=> ADP + dCTP (R02326, EC 2.7.4.6). Catalysed by nucleoside-diphosphate kinase: NME7_1, NME2, NME1, NME6.
Step 7: New starting compound: UDP <=> dUDP. dUDP + Thioredoxin disulfide + H2O <=> Thioredoxin + UDP (R02018, EC 1.17.4.1). Catalysed by ribonucleoside-diphosphate reductase subunit M2: RRM2.
Step 8: dUDP <=> dUTP. ATP + dUDP <=> ADP + dUTP (R02331, EC 2.7.4.6). Catalysed by nucleoside-diphosphate kinase: NME7_1, NME2, NME1, NME6.

Reaction sequence 5 (genes listed for only part of it):
Step 1: UDP <=> dUDP. Reaction R02018 (RRM2), as in step 7 of reaction sequence 4.
Step 2: dUDP <=> dUTP. Reaction R02331 (NME7_1, NME2, NME1, NME6), as in step 8 of reaction sequence 4.
Step 3: dUTP => dUMP. dUTP + H2O <=> dUMP + Diphosphate (R02100, EC 3.6.1.23). Catalysed by dUTP diphosphatase: MS3_00003307.
Step 4: dUMP => dTMP. Reaction R02101 or R06613. No gene is listed for this step.
Step 5: dTMP => dTDP. ATP + dTMP <=> ADP + dTDP (R02094, EC 2.7.4.9). Catalysed by dTMP kinase: MS3_00006003, MS3_00007075.
Step 6: dTDP <=> dTTP. ATP + dTDP <=> ADP + dTTP (R02093, EC 2.7.4.6). Catalysed by nucleoside-diphosphate kinase: NME7_1, NME2, NME1, NME6.

Reaction sequence 6 (genes listed for only part of it):
Step 1: AMP => IMP. AMP + H2O <=> IMP + Ammonia (R00181, EC 3.5.4.6). Catalysed by AMP deaminase: AMPD2_1 (MS3_00006412).
Step 2: IMP => Inosine. IMP + H2O <=> Inosine + Orthophosphate (R01126, EC 3.1.3.5). Catalysed by 5'-nucleotidase: NT5C2 (MS3_00006064).
Step 3: From the substrate of step 1: AMP => Adenosine. AMP + H2O <=> Adenosine + Orthophosphate (R00183, EC 3.1.3.5). Catalysed by 5'-nucleotidase: NT5C2.
Step 4: Adenosine => Inosine. Adenosine + H2O <=> Inosine + Ammonia (R01560, EC 3.5.4.4). Catalysed by adenosine deaminase: MS3_00005386.
Step 5: Inosine <=> Hypoxanthine. Inosine + Orthophosphate <=> Hypoxanthine + alpha-D-Ribose 1-phosphate (R01863, EC 2.4.2.1). Catalysed by purine-nucleoside phosphorylase: MS3_00002869, MS3_00002870, MS3_00002872.
Step 6: Hypoxanthine => Xanthine. Reaction R01768 or R01769. No gene is listed for this step.
Step 7: Xanthine => Urate. Reaction R02103 or R02107. No gene is listed for this step.

Reaction sequence 7 (genes listed for only part of it):
Step 1: GMP => Guanosine. GMP + H2O <=> Guanosine + Orthophosphate (R01227, EC 3.1.3.5). Catalysed by 5'-nucleotidase: NT5C2.
Step 2: Guanosine <=> Guanine. Guanosine + Orthophosphate <=> Guanine + alpha-D-Ribose 1-phosphate (R02147, EC 2.4.2.1). Catalysed by purine-nucleoside phosphorylase: MS3_00002869, MS3_00002870, MS3_00002872.
Step 3: Guanine => Xanthine. Reaction R01676. No gene is listed for this step.
Step 4: Xanthine => Urate. Reaction R02103 or R02107. No gene is listed for this step.

Further reactions:
ADP => AMP. ADP + H2O <=> AMP + Orthophosphate (R00122, EC 3.6.1.5). Catalysed by apyrase: ENTPD3_1 (MS3_00007378).
Adenine <=> AMP. AMP + Diphosphate <=> Adenine + 5-Phospho-alpha-D-ribose 1-diphosphate (R00190, EC 2.4.2.7). Catalysed by adenine phosphoribosyltransferase: MS3_00004059, APT1 (MS3_00004060).
Hypoxanthine => IMP. IMP + Diphosphate <=> Hypoxanthine + 5-Phospho-alpha-D-ribose 1-diphosphate (R01132, EC 2.4.2.8). Catalysed by hypoxanthine phosphoribosyltransferase: HPRT1_1 (MS3_00001326), MS3_00008015, MS3_00008016.
GDP => GMP. GDP + H2O <=> GMP + Orthophosphate (R00328, EC 3.6.1.5). Catalysed by apyrase: ENTPD3_1.
dGMP => Deoxyguanosine. dGMP + H2O <=> Deoxyguanosine + Orthophosphate (R01968, EC 3.1.3.5). Catalysed by 5'-nucleotidase: NT5C2.
Deoxyguanosine <=> Guanine. Deoxyguanosine + Orthophosphate <=> Guanine + 2-Deoxy-D-ribose 1-phosphate (R01969, EC 2.4.2.1). Catalysed by purine-nucleoside phosphorylase: MS3_00002869, MS3_00002870, MS3_00002872.
Guanine => GMP. GMP + Diphosphate <=> Guanine + 5-Phospho-alpha-D-ribose 1-diphosphate (R01229, EC 2.4.2.8). Catalysed by hypoxanthine phosphoribosyltransferase: HPRT1_1, MS3_00008015, MS3_00008016.
dGMP <=> dGDP. ATP + dGMP <=> ADP + dGDP (R02090, EC 2.7.4.8). Catalysed by guanylate kinase: GUK1_1.
CDP => CMP. CDP + H2O <=> CMP + Orthophosphate (R00514, EC 3.6.1.5). Catalysed by apyrase: ENTPD3_1.
UMP => Uridine. UMP + H2O <=> Uridine + Orthophosphate (R00963, EC 3.1.3.5). Catalysed by 5'-nucleotidase: NT5C2.
Uridine => UMP. ATP + Uridine <=> ADP + UMP (R00964, EC 2.7.1.48). Catalysed by uridine kinase: UCK2_1 (MS3_00006949), UCKL1 (MS3_00011065).
Uridine => UMP. GTP + Uridine <=> GDP + UMP (R00968, EC 2.7.1.48). Catalysed by uridine kinase: UCK2_1, UCKL1.
Uridine <=> Uracil. Uridine + Orthophosphate <=> Uracil + alpha-D-Ribose 1-phosphate (R01876, EC 2.4.2.3). Catalysed by uridine phosphorylase: UPP1 (MS3_00005013).
CMP => Cytidine. CMP + H2O <=> Cytidine + Orthophosphate (R00511, EC 3.1.3.5, 3.1.3.91). Catalysed by 5'-nucleotidase: NT5C2; 7-methylguanosine nucleotidase: NT5C3_1 (MS3_00002374).
Cytidine => CMP. ATP + Cytidine <=> ADP + CMP (R00513, EC 2.7.1.48). Catalysed by uridine kinase: UCK2_1, UCKL1.
CMP <=> CDP. ATP + CMP <=> ADP + CDP (R00512, EC 2.7.4.14). Catalysed by UMP-CMP kinase: CMPK1.
Cytidine => CMP. GTP + Cytidine <=> GDP + CMP (R00517, EC 2.7.1.48). Catalysed by uridine kinase: UCK2_1, UCKL1.
dCMP => dUMP. dCMP + H2O <=> dUMP + Ammonia (R01663, EC 3.5.4.12). Catalysed by dCMP deaminase: MS3_00006518.
dUMP => dUDP. ATP + dUMP <=> ADP + dUDP (R02098, EC 2.7.4.9). Catalysed by dTMP kinase: MS3_00006003, MS3_00007075.
dUMP => Deoxyuridine. dUMP + H2O <=> Deoxyuridine + Orthophosphate (R02102, EC 3.1.3.5). Catalysed by 5'-nucleotidase: NT5C2.
dCMP => Deoxycytidine. dCMP + H2O <=> Deoxycytidine + Orthophosphate (R01664, EC 3.1.3.5). Catalysed by 5'-nucleotidase: NT5C2.
dCMP <=> dCDP. ATP + dCMP <=> ADP + dCDP (R01665, EC 2.7.4.14). Catalysed by UMP-CMP kinase: CMPK1.
dTMP => Thymidine. dTMP + H2O <=> Thymidine + Orthophosphate (R01569, EC 3.1.3.5). Catalysed by 5'-nucleotidase: NT5C2.
dTDP => dTMP. dTDP + H2O <=> dTMP + Orthophosphate (R02092, EC 3.6.1.5). Catalysed by apyrase: ENTPD3_1.
dTTP => dTDP. dTTP + H2O <=> dTDP + Orthophosphate (R02095, EC 3.6.1.5). Catalysed by apyrase: ENTPD3_1.
Adenosine <=> AMP. ATP + Adenosine <=> ADP + AMP (R00185, EC 2.7.1.20). Catalysed by adenosine kinase: ADK2 (MS3_00010126).
Adenosine <=> Adenine. Adenosine + Orthophosphate <=> Adenine + alpha-D-Ribose 1-phosphate (R01561, EC 2.4.2.1). Catalysed by purine-nucleoside phosphorylase: MS3_00002869, MS3_00002870, MS3_00002872.
Xanthine => Xanthosine 5'-phosphate. Xanthosine 5'-phosphate + Diphosphate <=> Xanthine + 5-Phospho-alpha-D-ribose 1-diphosphate (R02142, EC 2.4.2.8). Catalysed by hypoxanthine phosphoribosyltransferase: HPRT1_1, MS3_00008015, MS3_00008016.
Xanthosine 5'-phosphate => Xanthosine. Xanthosine 5'-phosphate + H2O <=> Xanthosine + Orthophosphate (R02719, EC 3.1.3.5). Catalysed by 5'-nucleotidase: NT5C2.
Xanthosine <=> Xanthine. Xanthosine + Orthophosphate <=> Xanthine + alpha-D-Ribose 1-phosphate (R02297, EC 2.4.2.1). Catalysed by purine-nucleoside phosphorylase: MS3_00002869, MS3_00002870, MS3_00002872.
ATP => ADP. ATP + H2O <=> ADP + Orthophosphate (R00086, EC 3.6.1.5). Catalysed by apyrase: ENTPD3_1.
GTP => GDP. GTP + H2O <=> GDP + Orthophosphate (R00335, EC 3.6.1.5). Catalysed by apyrase: ENTPD3_1.
UTP => UDP. UTP + H2O <=> UDP + Orthophosphate (R00159, EC 3.6.1.5). Catalysed by apyrase: ENTPD3_1.
CTP => CDP. CTP + H2O <=> CDP + Orthophosphate (R00569, EC 3.6.1.5). Catalysed by apyrase: ENTPD3_1.
XTP => Xanthosine 5'-phosphate. XTP + H2O <=> Xanthosine 5'-phosphate + Diphosphate (R02720, EC 3.6.1.66). Catalysed by XTP/dITP diphosphohydrolase: HAM1 (MS3_00008546).
dIDP <=> dITP. ATP + dIDP <=> ADP + dITP (R03530, EC 2.7.4.6). Catalysed by nucleoside-diphosphate kinase: NME7_1, NME2, NME1, NME6.
dITP => 2'-Deoxyinosine 5'-phosphate. dITP + H2O <=> 2'-Deoxyinosine 5'-phosphate + Diphosphate (R03531, EC 3.6.1.66). Catalysed by XTP/dITP diphosphohydrolase: HAM1.
2'-Deoxyinosine 5'-phosphate => Deoxyinosine. 2'-Deoxyinosine 5'-phosphate + H2O <=> Deoxyinosine + Orthophosphate (R12958, EC 3.1.3.5). Catalysed by 5'-nucleotidase: NT5C2.
Deoxyinosine <=> Hypoxanthine. Deoxyinosine + Orthophosphate <=> Hypoxanthine + 2-Deoxy-D-ribose 1-phosphate (R02748, EC 2.4.2.1). Catalysed by purine-nucleoside phosphorylase: MS3_00002869, MS3_00002870, MS3_00002872.
ITP => IDP. ITP + H2O <=> IDP + Orthophosphate (R00719, EC 3.6.1.5). Catalysed by apyrase: ENTPD3_1.
IDP <=> ITP. ATP + IDP <=> ADP + ITP (R00722, EC 2.7.4.6). Catalysed by nucleoside-diphosphate kinase: NME7_1, NME2, NME1, NME6.
IDP => IMP. IDP + H2O <=> IMP + Orthophosphate (R00961, EC 3.6.1.5). Catalysed by apyrase: ENTPD3_1.
dAMP <=> dADP. ATP + dAMP <=> ADP + dADP (R01547, EC 2.7.4.3). Catalysed by adenylate kinase: AK2_1, AK7.
dAMP => Deoxyadenosine. dAMP + H2O <=> Deoxyadenosine + Orthophosphate (R02088, EC 3.1.3.5). Catalysed by 5'-nucleotidase: NT5C2.
Deoxyadenosine => Deoxyinosine. Deoxyadenosine + H2O <=> Deoxyinosine + Ammonia (R02556, EC 3.5.4.4). Catalysed by adenosine deaminase: MS3_00005386.
Deoxyadenosine <=> Adenine. Deoxyadenosine + Orthophosphate <=> Adenine + 2-Deoxy-D-ribose 1-phosphate (R02557, EC 2.4.2.1). Catalysed by purine-nucleoside phosphorylase: MS3_00002869, MS3_00002870, MS3_00002872.

Name of this pathway: Nucleotide metabolism - Schistosoma haematobium (urinary blood fluke)
KEGG pathway shx01232
Class: Pathway map

Modules complete in this genome:
Adenine ribonucleotide biosynthesis, IMP => ADP,ATP (M00049)
Guanine ribonucleotide biosynthesis, IMP => GDP,GTP (M00050)
Pyrimidine ribonucleotide biosynthesis, UMP => UDP/UTP,CDP/CTP (M00052)
